One subsystem of GCA_001729785.1 (dienerlab/2026_strain_course), a genome-scale metabolic model of an organism or community that the file does not name: 11 reactions and 15 genes.

reaction | equation | compartment | EC | gene rule | PMID
1-(5-phospho-D-ribosyl)-ATP:diphosphate phospho-alpha-D-ribosyl-transferase | ATP + PRPP → PPi + H+ + Phosphoribosyl-ATP | cytosol | 2.4.2.17 | CP017183_1_2764 or CP017183_1_2766 | -
Phosphoribosyl-ATP pyrophosphohydrolase | H2O + Phosphoribosyl-ATP → PPi + 2 H+ + Phosphoribosyl-AMP | cytosol | 3.6.1.31 | CP017183_1_2771 | -
1-(5-phospho-D-ribosyl)-AMP 1,6-hydrolase | H2O + Phosphoribosyl-AMP ⇌ phosphoribosylformiminoaicar-phosphate | cytosol | 3.5.4.19 | CP017183_1_2771 | -
N-(5'-Phospho-D-ribosylformimino)-5-amino-1- (5''-phospho-D-ribosyl)-4-imidazolecarboxamide ketol-isomerase | H+ + phosphoribosylformiminoaicar-phosphate ⇌ phosphoribulosylformimino-AICAR-phosphate | cytosol | 5.3.1.16 | CP017183_1_2543 or CP017183_1_2728 or CP017183_1_2769 or CP017183_1_3383 | -
Imidazole-glycerol-3-phosphate synthase | 2 H+ + L-Glutamate + D-erythro-imidazol-glycerol-phosphate + AICAR ⇌ L-Glutamine + phosphoribulosylformimino-AICAR-phosphate | cytosol | 4.3.2.10 | CP017183_1_2768 and CP017183_1_2770 | -
L-Histidinol-phosphate phosphohydrolase | H2O + L-histidinol-phosphate → Phosphate + L-Histidinol | cytosol | 3.1.3.15 | CP017183_1_119 or CP017183_1_2767 or CP017183_1_3385 | -
L-Histidinol:NAD+ oxidoreductase | H2O + 2 NAD + L-Histidinol → 3 H+ + 2 NADH + L-Histidine | cytosol | 1.1.1.23 | CP017183_1_2765 or CP017183_1_3277 or CP017183_1_3282 | -
L-Histidinol:NAD+ oxidoreductase | NAD + L-Histidinol ⇌ H+ + NADH + L-Histidinal | cytosol | 1.1.1.23 | CP017183_1_2765 or CP017183_1_3277 or CP017183_1_3282 | -
L-Histidinal:NAD+ oxidoreductase | H2O + NAD + L-Histidinal → 2 H+ + NADH + L-Histidine | cytosol | 1.1.1.23 | CP017183_1_2765 or CP017183_1_3277 or CP017183_1_3282 | -
5-Amino-2-oxopentanoate:2-oxoglutarate aminotransferase | 2-Oxoglutarate + L-histidinol-phosphate ⇌ L-Glutamate + imidazole acetol-phosphate | cytosol | 2.6.1.9 | CP017183_1_2766 | -
D-erythro-1-(Imidazol-4-yl)glycerol 3-phosphate hydro-lyase | D-erythro-imidazol-glycerol-phosphate → H2O + imidazole acetol-phosphate | cytosol | 4.2.1.19 | CP017183_1_2767 | -

Genes: CP017183_1_2764, CP017183_1_2766, CP017183_1_2765, CP017183_1_3277, CP017183_1_3282, CP017183_1_119, CP017183_1_2767, CP017183_1_3385, CP017183_1_2771, CP017183_1_2768, CP017183_1_2770, CP017183_1_2543, CP017183_1_2728, CP017183_1_2769, CP017183_1_3383

Subsystem: L-histidine biosynthesis